One subsystem of KBase model GCF_000196275.1, a genome-scale metabolic model of Deinococcus geothermalis DSM 11300: 13 reactions and 9 genes.
The model file names no subsystems; reactions are grouped by the subsystem or pathway that their identifiers have in BiGG, VMH, KEGG or MetaCyc, so a group may be only a fragment of its pathway.

reaction | equation | compartment | EC | gene rule | PMID
dimethyallyl diphosphate:NADP+ oxidoreductase | NADPH + H+ + 1-Hydroxy-2-methyl-2-butenyl 4-diphosphate → H2O + NADP + DMAPP | cytosol | 1.17.1.2 | DGEO_RS07765 | -
Isopentenyl-diphosphate delta3-delta2-isomerase | Isopentenyldiphosphate ⇌ DMAPP | cytosol | 5.3.3.2 | DGEO_RS09600 | -
Dimethylallyl-diphosphate:isopentenyl-diphosphate | Isopentenyldiphosphate + DMAPP → PPi + H+ + Geranyldiphosphate | cytosol | 2.5.1.1 | DGEO_RS05150 and DGEO_RS10825 | -
Geranyl-diphosphate:isopentenyl-diphosphate geranyltrans-transferase | Isopentenyldiphosphate + Geranyldiphosphate → PPi + H+ + Farnesyldiphosphate | cytosol | 2.5.1.10 | DGEO_RS05150 and DGEO_RS10825 | -
trans,trans-Farnesyl-diphosphate:isopentenyl-diphosphate farnesyltranstransferase | Isopentenyldiphosphate + Farnesyldiphosphate → PPi + H+ + Geranylgeranyl diphosphate | cytosol | 2.5.1.29 | DGEO_RS05150 or DGEO_RS10825 | -
Undecaprenyl diphosphate synthase | 8 Isopentenyldiphosphate + Farnesyldiphosphate ⇌ 8 PPi + 8 H+ + Bactoprenyl diphosphate | cytosol | 2.5.1.31 | DGEO_RS02685 | -
1-Deoxy-D-xylulose-5-phosphate isomeroreductase | NADP + 2-C-methyl-D-erythritol4-phosphate ⇌ NADPH + H+ + 1-deoxy-D-xylulose5-phosphate | cytosol | 1.1.1.267 | DGEO_RS07925 | -
1-hydroxy-2-methyl-2-(E)-butenyl 4-diphosphate reductase (dmpp) | NADH + H+ + 1-Hydroxy-2-methyl-2-butenyl 4-diphosphate → H2O + NAD + DMAPP | cytosol | 1.17.1.2 | DGEO_RS07765 | -
isopentenyl-diphosphate:NAD+ oxidoreductase | NADH + H+ + 1-Hydroxy-2-methyl-2-butenyl 4-diphosphate → H2O + NAD + Isopentenyldiphosphate | cytosol | 1.17.1.2 | DGEO_RS07765 | -
CTP: 2-C-Methyl-D-erythritol 4-phosphate cytidylyltransferase | CTP + 2-C-methyl-D-erythritol4-phosphate ⇌ PPi + 4--cytidine5-diphospho-2-C-methyl-D-erythritol | cytosol | 2.7.7.60 | DGEO_RS03500 | -
ATP:4-(Cytidine 5'-diphospho)-2-C-methyl-D-erythritol 2-phosphotransferase | ATP + 4--cytidine5-diphospho-2-C-methyl-D-erythritol ⇌ ADP + H+ + 2-phospho-4--cytidine5-diphospho-2-C-methyl-D-erythritol | cytosol | 2.7.1.148 | DGEO_RS03495 | -
2-Phospho-4-(cytidine 5'-diphospho)-2-C-methyl-D-erythritol CMP-lyase (cyclizing) | 2-phospho-4--cytidine5-diphospho-2-C-methyl-D-erythritol ⇌ CMP + 2-C-methyl-D-erythritol2-4-cyclodiphosphate | cytosol | 4.6.1.12 | DGEO_RS02950 | -
isopentenyl-diphosphate:NAD(P)+ oxidoreductase | NADPH + H+ + 1-Hydroxy-2-methyl-2-butenyl 4-diphosphate → H2O + NADP + Isopentenyldiphosphate | cytosol | 1.17.1.2 | DGEO_RS07765 | -

Genes: DGEO_RS07765, DGEO_RS05150, DGEO_RS10825, DGEO_RS07925, DGEO_RS09600, DGEO_RS02950, DGEO_RS03495, DGEO_RS03500, DGEO_RS02685

Subsystem: Terpenoid backbone biosynthesis